One subsystem of Lactobacillus reuteri 100-23 (Tjmoutinho/Lactobacillus), a genome-scale metabolic model of Limosilactobacillus reuteri subsp. rodentium: 8 reactions and 8 genes.
The model file names no subsystems; reactions are grouped by the subsystem or pathway that their identifiers have in BiGG, VMH, KEGG or MetaCyc, so a group may be only a fragment of its pathway.

reaction | equation | compartment | EC | gene rule | PMID
ATP:thiamine diphosphotransferase | ATP + Thiamin ⇌ AMP + TPP + H+ | cytosol | 2.7.6.2 | 349123_._13_._peg_._957 | -
ATP:thiamin-phosphate phosphotransferase | ATP + H+ + Thiamine phosphate ⇌ ADP + TPP | cytosol | 2.7.4.16 | 349123_._13_._peg_._275 | -
Thiamin hydrolase | H2O + Thiamin → H+ + Toxopyrimidine + 4-Methyl-5--2-hydroxyethyl-thiazole | cytosol | 3.5.99.2 | 349123_._13_._peg_._790 | -
ATP:4-amino-5-hydroxymethyl-2-methylpyrimidine 5-phosphotransferase | ATP + Toxopyrimidine ⇌ ADP + H+ + 4-Amino-5-phosphomethyl-2-methylpyrimidine | cytosol | 2.7.1.49 | 349123_._13_._peg_._1137 or 349123_._13_._peg_._799 | -
ATP:4-amino-2-methyl-5-phosphomethylpyrimidine phosphotransferase | ATP + H+ + 4-Amino-5-phosphomethyl-2-methylpyrimidine ⇌ ADP + 4-Amino-2-methyl-5-diphosphomethylpyrimidine | cytosol | 2.7.4.7 | 349123_._13_._peg_._1137 or 349123_._13_._peg_._799 | -
2-methyl-4-amino-5-hydroxymethylpyrimidine-diphosphate:4-methyl-5-(2-phosphoethyl)-thiazole 2-methyl-4-aminopyridine-5-methenyltransferase | 4-Methyl-5--2-phosphoethyl-thiazole + 4-Amino-2-methyl-5-diphosphomethylpyrimidine ⇌ PPi + Thiamine phosphate | cytosol | 2.5.1.3 | 349123_._13_._peg_._798 | -
ATP:4-methyl-5-(2-hydroxyethyl)-thiazole 2-phosphotransferase | ATP + 4-Methyl-5--2-hydroxyethyl-thiazole ⇌ ADP + H+ + 4-Methyl-5--2-phosphoethyl-thiazole | cytosol | 2.7.1.50 | 349123_._13_._peg_._800 | -
1-Deoxy-D-xylulose-5-phosphate pyruvate-lyase (carboxylating) | Pyruvate + H+ + Glyceraldehyde3-phosphate → CO2 + 1-deoxy-D-xylulose5-phosphate | cytosol | 2.2.1.7 | 349123_._13_._peg_._930 | -

Genes: 349123_._13_._peg_._798, 349123_._13_._peg_._1137, 349123_._13_._peg_._799, 349123_._13_._peg_._957, 349123_._13_._peg_._790, 349123_._13_._peg_._930, 349123_._13_._peg_._800, 349123_._13_._peg_._275

Subsystem: Thiamine metabolism